A KEGG organism pathway
Organism: Sinorhizobium meliloti RMO17 (Prokaryotes > Bacteria > Alphaproteobacteria > Sinorhizobium)
Projected from a reference pathway through KEGG orthologs, so not all of it need apply to this organism.

[Genes]
* DU99_29155: heat shock protein 90 [K04079]
* DU99_00390: tRNA-Met [K14230]
* DU99_08720: tRNA-Met [K14230]
* DU99_12915: tRNA-Met [K14230]
* DU99_14435: tRNA-Met [K14230]
* DU99_15030: tRNA-Met [K14230]
* DU99_16360: tRNA-Met [K14230]
* dnaK (DU99_00935): molecular chaperone DnaK [K04043]
* groEL (DU99_04085): molecular chaperone GroEL [K04077; EC 5.6.1.7]
* groEL (DU99_06195): molecular chaperone GroEL [K04077; EC 5.6.1.7]
* groEL (DU99_20800): molecular chaperone GroEL [K04077; EC 5.6.1.7]
* groEL (DU99_23710): molecular chaperone GroEL [K04077; EC 5.6.1.7]
* groEL (DU99_25120): molecular chaperone GroEL [K04077; EC 5.6.1.7]
* groEL (DU99_28400): molecular chaperone GroEL [K04077; EC 5.6.1.7]
* DU99_14750: gamma-glutamyl cyclotransferase [K07232; EC 4.3.2.7]

Name of this pathway: Integrated stress response (ISR) signaling pathway - Sinorhizobium meliloti RMO17
KEGG pathway smer04156
Class: Cellular Processes > Cell growth and death
